Serratia_liquefaciens_S45_bc45_testmultiplegenomes (TheMEMOLab/SalmonMicrobialGenomeAtlas_SMGA): Amino sugar and nucleotide sugar metabolism
Organism: Serratia liquefaciens
16 reactions and 18 genes.
The model file names no subsystems; reactions are grouped by the subsystem or pathway that their identifiers have in BiGG, VMH, KEGG or MetaCyc, so a group may be only a fragment of its pathway.

reaction | equation | compartment | EC | gene rule | PMID
chitobiose N acetylglucosaminohydrolase | H2O + N,N'-diacetylchitobiose -> 2 N-Acetyl-D-glucosamine | cytosol | 3.2.1.52 | Serratia_liquefaciens_S45_bc45__testmultiplegenomes.RAST.CDS.1435 or Serratia_liquefaciens_S45_bc45__testmultiplegenomes.RAST.CDS.610 or Serratia_liquefaciens_S45_bc45__testmultiplegenomes.RAST.CDS.1436 or Serratia_liquefaciens_S45_bc45__testmultiplegenomes.RAST.CDS.5244 | -
ATP N acetyl D glucosamine 6 phosphotransferase | ATP + N-Acetyl-D-glucosamine -> H+ + ADP + N-Acetyl-D-glucosamine 6-phosphate | cytosol | 2.7.1.59 | Serratia_liquefaciens_S45_bc45__testmultiplegenomes.RAST.CDS.5100 or Serratia_liquefaciens_S45_bc45__testmultiplegenomes.RAST.CDS.4469 | -
N Acetyl D glucosamine 6 phosphate amidohydrolase | H2O + N-Acetyl-D-glucosamine 6-phosphate <-> Acetate + D-Glucosamine 6-phosphate | cytosol | 3.5.1.25 | Serratia_liquefaciens_S45_bc45__testmultiplegenomes.RAST.CDS.616 | -
D glucosamine 6 phosphate aminohydrolase ketol isomerizing | H2O + D-Glucosamine 6-phosphate -> Ammonium + D-Fructose 6-phosphate | cytosol | 3.5.99.6 | Serratia_liquefaciens_S45_bc45__testmultiplegenomes.RAST.CDS.615 | -
D Glucosamine 1 phosphate 1 6 phosphomutase | D-Glucosamine 1-phosphate <-> D-Glucosamine 6-phosphate | cytosol | 5.4.2.10 | Serratia_liquefaciens_S45_bc45__testmultiplegenomes.RAST.CDS.1497 | -
N acetylmuramate 6 phosphate hydro lyase N acetyl D glucosamine 6 phosphate forming | H2O + N-acetylmuramate 6-phosphate <-> H+ + D-Lactate + N-Acetyl-D-glucosamine 6-phosphate | cytosol | 4.2.1.126 | Serratia_liquefaciens_S45_bc45__testmultiplegenomes.RAST.CDS.3154 or Serratia_liquefaciens_S45_bc45__testmultiplegenomes.RAST.CDS.3153 | -
UDP N acetylmuramate NADP plus oxidoreductase | Nicotinamide adenine dinucleotide phosphate + UDP-N-acetylmuramate <-> H+ + Nicotinamide adenine dinucleotide phosphate - reduced + UDP-N-acetyl-3-O-(1-carboxyvinyl)-D-glucosamine | cytosol | 1.1.1.158, 1.3.1.98 | Serratia_liquefaciens_S45_bc45__testmultiplegenomes.RAST.CDS.1640 | -
Acetyl CoA D glucosamine 1 phosphate N acetyltransferase | Acetyl-CoA + D-Glucosamine 1-phosphate -> H+ + Coenzyme A + N-Acetyl-D-glucosamine 1-phosphate | cytosol | 2.3.1.157 | Serratia_liquefaciens_S45_bc45__testmultiplegenomes.RAST.CDS.1925 and Serratia_liquefaciens_S45_bc45__testmultiplegenomes.RAST.CDS.1925 | -
UTP N acetyl alpha D glucosamine 1 phosphate uridylyltransferase | UTP + N-Acetyl-D-glucosamine 1-phosphate -> Diphosphate + UDP-N-acetyl-D-glucosamine | cytosol | 2.7.7.23 | Serratia_liquefaciens_S45_bc45__testmultiplegenomes.RAST.CDS.1925 and Serratia_liquefaciens_S45_bc45__testmultiplegenomes.RAST.CDS.1925 | -
UDP N acetyl D glucosamine 2 epimerase | H2O + UDP-N-acetyl-D-glucosamine -> UDP + N-Acetyl-D-mannosamine | cytosol | 3.2.1.183, 5.1.3.14 | Serratia_liquefaciens_S45_bc45__testmultiplegenomes.RAST.CDS.1758 | -
UDP N acetyl D glucosamine 2 epimerase | UDP-N-acetyl-D-glucosamine <-> UDP-N-acetyl-D-mannosamine | cytosol | 5.1.3.14 | Serratia_liquefaciens_S45_bc45__testmultiplegenomes.RAST.CDS.1758 | -
UDP N acetyl D mannosamine NAD plus 1 oxidoreductase | H2O + 2 Nicotinamide adenine dinucleotide + UDP-N-acetyl-D-mannosamine <-> 3 H+ + 2 Nicotinamide adenine dinucleotide - reduced + UDP-N-acetyl-D-mannosaminouronate | cytosol | 1.1.1.-, 1.1.1.336 | Serratia_liquefaciens_S45_bc45__testmultiplegenomes.RAST.CDS.1757 | -
Phosphoenolpyruvate UDP N acetyl D glucosamine 1 carboxyvinyl transferase | Phosphoenolpyruvate + UDP-N-acetyl-D-glucosamine -> Phosphate + UDP-N-acetyl-3-O-(1-carboxyvinyl)-D-glucosamine | cytosol | 2.5.1.7 | Serratia_liquefaciens_S45_bc45__testmultiplegenomes.RAST.CDS.2506 | -
R07658 | Nicotinamide adenine dinucleotide + UDP-D-glucuronate -> CO2 + Nicotinamide adenine dinucleotide - reduced + udp4kp | cytosol | 1.1.1.305 | Serratia_liquefaciens_S45_bc45__testmultiplegenomes.RAST.CDS.4950 | -
R07659 | L-Glutamate + udp4kp <-> 2-Oxoglutarate + udpadolarab | cytosol | 2.6.1.87, 2.6.1.92 | Serratia_liquefaciens_S45_bc45__testmultiplegenomes.RAST.CDS.4952 | -
R07660 | 10-Formyltetrahydrofolate + udpadolarab <-> H+ + 5,6,7,8-Tetrahydrofolate + u5dpb | cytosol | 2.1.2.13 | Serratia_liquefaciens_S45_bc45__testmultiplegenomes.RAST.CDS.4950 | -

Genes: Serratia_liquefaciens_S45_bc45__testmultiplegenomes.RAST.CDS.1435, Serratia_liquefaciens_S45_bc45__testmultiplegenomes.RAST.CDS.610, Serratia_liquefaciens_S45_bc45__testmultiplegenomes.RAST.CDS.1436, Serratia_liquefaciens_S45_bc45__testmultiplegenomes.RAST.CDS.5244, Serratia_liquefaciens_S45_bc45__testmultiplegenomes.RAST.CDS.1758, Serratia_liquefaciens_S45_bc45__testmultiplegenomes.RAST.CDS.1925, Serratia_liquefaciens_S45_bc45__testmultiplegenomes.RAST.CDS.2506, Serratia_liquefaciens_S45_bc45__testmultiplegenomes.RAST.CDS.615, Serratia_liquefaciens_S45_bc45__testmultiplegenomes.RAST.CDS.5100, Serratia_liquefaciens_S45_bc45__testmultiplegenomes.RAST.CDS.4469, Serratia_liquefaciens_S45_bc45__testmultiplegenomes.RAST.CDS.616, Serratia_liquefaciens_S45_bc45__testmultiplegenomes.RAST.CDS.1497, Serratia_liquefaciens_S45_bc45__testmultiplegenomes.RAST.CDS.1640, Serratia_liquefaciens_S45_bc45__testmultiplegenomes.RAST.CDS.1757, Serratia_liquefaciens_S45_bc45__testmultiplegenomes.RAST.CDS.4950, Serratia_liquefaciens_S45_bc45__testmultiplegenomes.RAST.CDS.4952, Serratia_liquefaciens_S45_bc45__testmultiplegenomes.RAST.CDS.3154, Serratia_liquefaciens_S45_bc45__testmultiplegenomes.RAST.CDS.3153